One subsystem of SRR9206235.asm1 (Gibbons-Lab/2021_microbiome_course_data), a genome-scale metabolic model of an organism or community that the file does not name: 6 reactions and 6 genes.
The model file names no subsystems; reactions are grouped by the subsystem or pathway that their identifiers have in BiGG, VMH, KEGG or MetaCyc, so a group may be only a fragment of its pathway.

1. Se-Adenosylselenohomocysteine hydrolase, EC 3.3.1.1
   H2O + Se-Adenosylselenohomocysteine -> Adenosine + Selenohomocysteine  (cytosol)
   Genes: k141_47_46

2. Se-Adenosylselenohomocysteine hydrolase, EC 3.3.1.1
   H2O + Se-Adenosylselenohomocysteine <-> Adenosine + Selenohomocysteine  (cytosol)
   Genes: k141_47_46

3. Selenate adenylyltransferase, EC 2.7.7.4
   ATP + H+ + Selenate -> Adenylylselenate + Diphosphate  (cytosol)
   Genes: k141_73_35 or (k141_73_36 and k141_73_37)

4. Adenylyl-selenate kinase, EC 2.7.1.25
   Adenylylselenate + ATP -> 3'-Phosphoadenylylselenate + ADP + H+  (cytosol)
   Genes: k141_73_35 or (k141_73_36 and k141_73_37)

5. O3-Acetyl-L-serine acetate-lyase (adding hydrogen sulfide), cytosol, EC 2.5.1.47
   O-Acetyl-L-serine + Selenide -> Acetate + Selenocysteine  (cytosol)
   Genes: k141_21_51

6. Selenocysteine lyase (nadph)
   NADPH + Selenocysteine -> L-Alanine + NADP+ + Selenide  (cytosol)
   Genes: k141_75_177

Genes: k141_21_51, k141_73_35, k141_73_36, k141_73_37, k141_47_46, k141_75_177

Subsystem: Selenoamino acid metabolism